Glutamate metabolism in Salmonella enterica subsp enterica serovar Poona str 2010K 2244
Subsystem of AGORA2 Salmonella enterica subsp enterica serovar Poona str 2010K 2244, a genome-scale metabolic model of Salmonella enterica subsp enterica serovar Poona str 2010K 2244, version 2.01. It holds 12 reactions and 18 genes.

reaction | equation | compartment | EC | gene rule | PMID
D-Glutamate hydro-lyase (cyclizing) | D-Glutamate ⇌ 5-Oxo-D-proline + H2O | cytosol | - | L095_RS0100830 | -
glutamate racemase | D-Glutamate ⇌ L-glutamate | cytosol | 5.1.1.3 | 1328331.3.537.peg | -
L-Alanine Transaminase | 2-Oxoglutarate + L-alanine ⇌ L-glutamate + Pyruvate | cytosol | 2.6.1.2 | 1328331.3.2295.peg | -
ATP:L-glutamate 1-phosphotransferase | ATP + L-glutamate + H+ ⇌ ADP + L-Glutamyl 1-phosphate | cytosol | - | L095_RS0103025 or WP_000111274.1 | -
Glutamine Synthetase | ATP + L-glutamate + Ammonium → ADP + L-glutamine + H+ + phosphate | cytosol | 6.3.1.2 | 1328331.3.416_18.peg | -
glutaminase | L-glutamine + H2O → L-glutamate + Ammonium | cytosol | 1.4.1.13, 1.4.7.1, 3.5.1.2, 3.5.1.38, 4.3.3.6, 6.3.4.2, 6.3.5.2, 6.3.5.4, 6.3.5.5 | 1328331.3.2611.peg | -
Glutamate Decarboxylase | L-glutamate + H+ → 4-Aminobutanoate + CO2 | cytosol | 4.1.1.15 | WP_001278580.1 or WP_000978690.1 | -
4-aminobutyrate transaminase | 4-Aminobutanoate + 2-Oxoglutarate → L-glutamate + Succinic semialdehyde | cytosol | 2.6.1.19 | L095_RS0108245 | -
L-Glutamate:NADP+ oxidoreductase (transaminating) | 2 L-glutamate + NADP+ ⇌ 2-Oxoglutarate + L-glutamine + H+ + NADPH | cytosol | 1.4.1.13 | (L095_RS0112235 or L095_RS0100775 or L095_RS0122450) and L095_RS0122455 | -
glutamate synthase (NADH2) | 2-Oxoglutarate + L-glutamine + H+ + NADH → 2 L-glutamate + NAD+ | cytosol | 1.4.1.13 | 1328331.3.4477_2.peg or 1328331.3.4478_1.peg | -
1-pyrroline-5-carboxylate dehydrogenase | 1-Pyrroline-5-carboxylate + 2 H2O + NAD+ → L-glutamate + H+ + NADH | cytosol | 1.5.1.12 | WP_038804917.1 or L095_RS0109755 | -
1-pyrroline-5-carboxylate dehydrogenase | L-Glutamate 5-semialdehyde + H2O + NAD+ → L-glutamate + 2 H+ + NADH | cytosol | 1.5.1.12 | WP_038804917.1 or L095_RS0109755 | -